One subsystem of 529507.6 (emmamglass/ProbioticsAndWomensHealth), a genome-scale metabolic model of Proteus mirabilis HI4320: 37 reactions.
The model file names no subsystems; reactions are grouped by the subsystem or pathway that their identifiers have in BiGG, VMH, KEGG or MetaCyc, so a group may be only a fragment of its pathway.

- BIOT [extracellular] <=> BIOT [cytosol]. TRANS-RXN0-240.cp, no gene assigned.
- H2O [extracellular] + Ca2+ [extracellular] + ATP [cytosol] <=> Ca2+ [cytosol] + ADP [cytosol] + Phosphate [cytosol] + H+ [cytosol]. calcium efflux  via ABC system (EC 3.6.3.-, 3.6.3.8, 7.2.2.h), no gene assigned.
- Tetrathionate [extracellular] + Menaquinol 8 [extracellular] <=> Menaquinone 8 [cytosol] + 2 H2S2O3 [cytosol]. Tetrathionate Reductase, no gene assigned.
- Oxaloacetate [extracellular] + H+ [extracellular] + Citrate [extracellular] <=> Oxaloacetate [cytosol] + H+ [cytosol] + Citrate [cytosol]. JM_Cre_733, no gene assigned.
- H+ [extracellular] + Nitrite [extracellular] + 3 Menaquinol 8 [extracellular] => 2 H2O [cytosol] + NH3 [cytosol] + 3 Menaquinone 8 [cytosol]. nitrite Reductase (Menaquinole-8, periplasm), no gene assigned.
- Thyminose [extracellular] <=> Thyminose [cytosol]. Trans-Rxnavi-26433.Ce.Brachyexp.2-Deoxyribose_2-Deoxyribose, no gene assigned.
- Thiamin [extracellular] <=> Thiamin [cytosol]. Thiamine transport via diffusion (extracellular to periplasm), no gene assigned.
- 2 Na+ [extracellular] + Oxaloacetate [extracellular] + H+ [extracellular] <=> CO2 [cytosol] + Pyruvate [cytosol] + 2 Na+ [cytosol]. Oxaloacetate Decarboxylase (na pump), no gene assigned.
- Riboflavin [extracellular] <=> Riboflavin [cytosol]. Riboflavin permease, no gene assigned.
- Adenosine [extracellular] <=> Adenosine [cytosol]. adenosine transport via diffusion (extracellular to periplasm), no gene assigned.
- Citrulline [extracellular] + H+ [extracellular] <=> H+ [cytosol] + Citrulline [cytosol]. L-Citrulline transport in via proton symport, no gene assigned.
- 2 H+ [extracellular] + 2 L-Leucine [extracellular] <=> 2 H+ [cytosol] + 2 L-Leucine [cytosol]. Cotransport of L-leucine and H+, no gene assigned.
- 2 Cl- [extracellular] + H+ [extracellular] <=> H+ [cytosol] + 2 Cl- [cytosol]. Chloride/Proton Antiport, no gene assigned.
- H2O [extracellular] + ATP [cytosol] + Mg [extracellular] => ADP [cytosol] + Phosphate [cytosol] + H+ [cytosol] + Mg [cytosol]. Mg2+-Importing Atpase (EC 3.6.3.2, 7.2.2.m), no gene assigned.
- 3 ADP [cytosol] + 3 Phosphate [extracellular] + 14 H+ [extracellular] <=> 3 H2O [cytosol] + 3 ATP [cytosol] + 11 H+ [cytosol]. Light_rxn_2, no gene assigned.
- 2 NADPH [cytosol] + O2 [cytosol] + 14 H+ [cytosol] => 2 H2O [extracellular] + 2 NADP [cytosol] + 12 H+ [extracellular]. Light_rxn_1, no gene assigned.
- 2 L-Methionine [extracellular] + 2 H+ [extracellular] <=> 2 L-Methionine [cytosol] + 2 H+ [cytosol]. Cotransport of L-methionine and H+, no gene assigned.
- PAN [extracellular] + H+ [extracellular] <=> H+ [cytosol] + PAN [cytosol]. Pantothenate Reversible Transport Via Proton Symport, no gene assigned.
- L-Proline [extracellular] + H2O [extracellular] + ATP [cytosol] => ADP [cytosol] + Phosphate [cytosol] + H+ [cytosol] + L-Proline [cytosol]. Nonpolar-Amino-Acid-Transporting Atpase (EC 3.6.3.22), no gene assigned.
- L-Glutamate [extracellular] + L-Proline [extracellular] <=> L-Glutamate [cytosol] + L-Proline [cytosol]. -, no gene assigned.
- 2 L-Phenylalanine [extracellular] + 2 H+ [extracellular] <=> 2 L-Phenylalanine [cytosol] + 2 H+ [cytosol]. Cotransport of L-phenylalanine and H+, no gene assigned.
- Mn2+ [extracellular] + H2O [extracellular] + ATP [cytosol] <=> Mn2+ [cytosol] + ADP [cytosol] + Phosphate [cytosol] + H+ [cytosol]. Abc-Type Manganese Permease Complex (EC 3.6.3.35, 3.A.1.15.-, 7.2.2.c), no gene assigned.
- L-Valine [extracellular] + H2O [extracellular] + ATP [cytosol] => ADP [cytosol] + Phosphate [cytosol] + H+ [cytosol] + L-Valine [cytosol]. Nonpolar-Amino-Acid-Transporting Atpase (EC 3.6.3.22), no gene assigned.
- H+ [extracellular] + Co2+ [extracellular] <=> H+ [cytosol] + Co2+ [cytosol]. cobalt (Co+2) transport out via proton antiport (periplasm), no gene assigned.
- L-Threonine [extracellular] <=> L-Threonine [cytosol]. L-threonine transport via diffusion (extracellular to periplasm), no gene assigned.
- L-Tryptophan [extracellular] <=> L-Tryptophan [cytosol]. tryptophan uptake, no gene assigned.
- L-Arginine [extracellular] + L-Glutamine [extracellular] <=> L-Arginine [cytosol] + L-Glutamine [cytosol]. sodium independent glutamine/arginine exchange, no gene assigned.
- H+ [extracellular] + L-Asparagine [extracellular] <=> H+ [cytosol] + L-Asparagine [cytosol]. Trans-Rxnbwi-115637.Ce.Maizeexp.Asn_Asn, no gene assigned.
- L-Aspartate [extracellular] + 2 H+ [extracellular] <=> L-Aspartate [cytosol] + 2 H+ [cytosol]. Aspartate transport via proton symport (2 H) (periplasm), no gene assigned.
- 2 H+ [extracellular] + 2 L-Histidine [extracellular] <=> 2 H+ [cytosol] + 2 L-Histidine [cytosol]. Cotransport of L-histidine and H+, no gene assigned.
- 2 L-Serine [extracellular] + 2 H+ [extracellular] <=> 2 L-Serine [cytosol] + 2 H+ [cytosol]. Cotransport of L-serine and H+, no gene assigned.
- 2 Glycine [extracellular] + 2 H+ [extracellular] <=> 2 Glycine [cytosol] + 2 H+ [cytosol]. Cotransport of L-glycine and H+, no gene assigned.
- L-Tyrosine [extracellular] + H+ [extracellular] <=> H+ [cytosol] + L-Tyrosine [cytosol]. Trans-Rxnbwi-115637.Ce.Maizeexp.Tyr_Tyr (EC 2.A.3.1.-), no gene assigned.
- H+ [extracellular] + L-Isoleucine [extracellular] <=> H+ [cytosol] + L-Isoleucine [cytosol]. Trans-Rxnbwi-115637.Ce.Maizeexp.Ile_Ile, no gene assigned.
- 2 H+ [extracellular] + 2 L-Cysteine [extracellular] <=> 2 H+ [cytosol] + 2 L-Cysteine [cytosol]. Cotransport of L-cysteine and H+, no gene assigned.
- L-Lysine [extracellular] + H+ [extracellular] <=> L-Lysine [cytosol] + H+ [cytosol]. L-Lysine Transport Out Via Proton Antiport Reversible, no gene assigned.
- 2 L-Alanine [extracellular] + 2 H+ [extracellular] <=> 2 L-Alanine [cytosol] + 2 H+ [cytosol]. Cotransport of L-alanine and H+, no gene assigned.

Subsystem: Transport